gapfilled_cpd03422_c0 (C-CoMP-STC/GEM-mit1002): Glyoxylate and dicarboxylate metabolism
Organism: an organism or community that the file does not name
14 reactions and 15 genes.
The model file names no subsystems; reactions are grouped by the subsystem or pathway that their identifiers have in BiGG, VMH, KEGG or MetaCyc, so a group may be only a fragment of its pathway.

reaction | equation | compartment | EC | gene rule | PMID
rxn01280_c0: (R)-Glycerate:NAD+ oxidoreductase | NAD + Glycerate <=> NADH + H+ + Tartronate semialdehyde | cytosol | 1.1.1.60 | 1897 | -
rxn01015_c0: hydroxypyruvate aldose-ketose-isomerase | Hydroxypyruvate <=> Tartronate semialdehyde | cytosol | 5.3.1.22 | 354 | -
rxn01281_c0: (R)-Glycerate:NADP+ oxidoreductase | NADP + Glycerate <=> NADPH + H+ + Tartronate semialdehyde | cytosol | 1.1.1.60 | 1897 | -
rxn00336_c0: isocitrate glyoxylate-lyase (succinate-forming) | Isocitrate <=> Succinate + Glyoxalate | cytosol | 4.1.3.1 | 2733 | -
rxn00328_c0: 4-hydroxy-2-oxoglutarate glyoxylate-lyase (pyruvate-forming) | 4-Hydroxy-2-oxoglutarate <=> Pyruvate + Glyoxalate | cytosol | 4.1.3.16, 4.1.3.42 | (2320 or 2349) and (2320 or 2349) | -
rxn00512_c0: Glycolate:NAD+ oxidoreductase | NAD + Glycolate <=> NADH + Glyoxalate + H+ | cytosol | 1.1.1.26, 1.1.1.29, 1.1.99.14 | - | -
rxn00324_c0: Glycolate:NADP+ oxidoreductase | NADP + Glycolate <=> NADPH + Glyoxalate + H+ | cytosol | 1.1.1.26, 1.1.1.79 | - | -
rxn00006_c0: hydrogen-peroxide:hydrogen-peroxide oxidoreductase | 2 H2O + O2 => 2 H2O2 | cytosol | 1.11.1.21, 1.11.1.6 | 3418 or 447 or 2381 or 3236 or 2428 | -
rxn00691_c0: 10-Formyltetrahydrofolate amidohydrolase | H2O + 10-Formyltetrahydrofolate => Formate + H+ + Tetrahydrofolate | cytosol | 3.5.1.10 | 387 | -
rxn00371_c0: Formate:NAD+ oxidoreductase | NAD + Formate => NADH + CO2 | cytosol | 1.17.1.9, 1.2.1.2 | 1644 | -
rxn00908_c0: glycine synthase | NAD + Glycine + Tetrahydrofolate <=> NADH + CO2 + NH3 + 5-10-Methylenetetrahydrofolate | cytosol | 1.4.4.2, 1.8.1.4, 2.1.2.10 | - | -
rxn12822_c0: L-Glutamate:ferredoxin oxidoreductase (transaminating) | 2 L-Glutamate + 2 Oxidizedferredoxin <=> 2-Oxoglutarate + L-Glutamine + 2 H+ + 2 Reducedferredoxin | cytosol | 1.4.7.1 | 2045 | -
rxn00980_c0: 2-Phosphoglycolate phosphohydrolase | H2O + 2-Phosphoglycolate => Phosphate + Glycolate | cytosol | 3.1.3.18 | 2146 or 1657 | -
rxn00979_c0: glycolaldehyde:NAD+ oxidoreductase | H2O + NAD + Glycolaldehyde => NADH + 2 H+ + Glycolate | cytosol | 1.2.1.21 | - | -